One subsystem of reconA (resendislab/Modeling_Heterogeneity_Cancer_Metabolism_MICOM), a genome-scale metabolic model of Homo sapiens: 5 reactions and 9 genes.

1. ATP-Citrate lyase, EC 2.3.3.8
   ATP(4-) + coenzyme A(4-) + citrate(3-) -> ADP(3-) + hydrogenphosphate + acetyl-CoA(4-) + oxaloacetate(2-)  (cytoplasm)
   Genes: ACLY
   Evidence: PMID 2295639
   Note: ATP dependent citrate lyase. Reaction is reversible in KEGG (new EC 2.3.3.8) NCD

2. aconitase, EC 4.2.1.3
   citrate(3-) <-> isocitrate(3-)  (cytoplasm)
   Genes: ACO1 or IREB2
   Evidence: PMID 10419470, 17244191, 17244192
   Note: SMP. Biochemical

3. Aconitate hydratase, EC 4.2.1.3
   citrate(3-) <-> isocitrate(3-)  (mitochondrion)
   Genes: ACO1 or ACO2
   Evidence: PMID 10419470, 17244191, 17244192
   Note: IF. Biochemical

4. Isocitrate dehydrogenase (NADP+), EC 1.1.1.42
   NADP(3-) + isocitrate(3-) <-> NADPH(4-) + 2-oxoglutarate(2-) + carbon dioxide  (mitochondrion)
   Genes: IDH2
   Evidence: PMID 12234803, 8187868
   Note: The reaction may be reversible. Strathern shows the reaction as irreversible. IF

5. succinate dehydrogenase, EC 1.3.99.1
   FAD + succinate(2-) <-> FADH2(2-) + fumarate(2-)  (mitochondrion)
   Genes: SDHA and SDHB and SDHC and SDHD
   Evidence: PMID 6945861
   Note: NCD. Biochemical, Genetic

Genes: ACLY, ACO1, IREB2, ACO2, IDH2, SDHA, SDHB, SDHC, SDHD

Subsystem: Citric acid cycle